# Cardiolipin Biosynthesis CL(22:6(4Z,7Z,10Z,13Z,16Z,19Z)/16:1(9Z)/22:6(4Z,7Z,10Z,13Z,16Z,19Z)/18:1(9Z)) (SMP0080365, PW081381)

Organism: Bos taurus
Category: Metabolic

## Description
Cardiolipin (CL) is an important component of the inner mitochondrial membrane where it constitutes about 20% of the total lipid composition. It is essential for the optimal function of numerous enzymes that are involved in mitochondrial energy metabolism. (Wikipedia) Cardiolipin biosynthesis occurs mainly in the mitochondria, but there also exists an alternative synthesis route for CDP-diacylglycerol that takes place in the endoplasmic reticulum. This second route may supplement this pathway. All membrane-localized enzymes are coloured dark green in the image. First, dihydroxyacetone phosphate (or glycerone phosphate) from glycolysis is used by the cytosolic enzyme glycerol-3-phosphate dehydrogenase [NAD(+)] to synthesize sn-glycerol 3-phosphate. Second, the mitochondrial outer membrane enzyme glycerol-3-phosphate acyltransferase esterifies an acyl-group to the sn-1 position of sn-glycerol 3-phosphate to form 1-acyl-sn-glycerol 3-phosphate (lysophosphatidic acid or LPA). Third, the enzyme 1-acyl-sn-glycerol-3-phosphate acyltransferase converts LPA into phosphatidic acid (PA or 1,2-diacyl-sn-glycerol 3-phosphate) by esterifying an acyl-group to the sn-2 position of the glycerol backbone. PA is then transferred to the inner mitochondrial membrane to continue cardiolipin synthesis. Fourth, magnesium-dependent phosphatidate cytidylyltransferase catalyzes the conversion of PA into CDP-diacylglycerol. Fifth, CDP-diacylglycerol--glycerol-3-phosphate 3-phosphatidyltransferase synthesizes phosphatidylglycerophosphate (PGP). Sixth, phosphatidylglycerophosphatase and protein-tyrosine phosphatase dephosphorylates PGP to form phosphatidylglycerol (PG). Last, cardiolipin synthase catalyzes the synthesis of cardiolipin by transferring a phosphatidyl group from a second CDP-diacylglycerol to PG. It requires a divalent metal cation cofactor.

## Proteins
Glycerol-3-phosphate dehydrogenase [NAD(+)], cytoplasmic (GPD1, Q5EA88); Phosphatidate cytidylyltransferase 2 (CDS2, A0JNC1); Dihydroxyacetone phosphate acyltransferase (GNPAT, A4IF87); CDP-diacylglycerol--glycerol-3-phosphate 3-phosphatidyltransferase, mitochondrial (PGS1, Q2KJ28); CRLS1 protein (CRLS1, A5PJS7); Protein tyrosine phosphatase, mitochondrial 1 (PTPMT1, Q2NKZ7); 1-acyl-sn-glycerol-3-phosphate acyltransferase delta (AGPAT4, Q5E9R2)

## Metabolites
CDP-DG(22:6(4Z,7Z,10Z,13Z,16Z,19Z)/16:1(9Z)); CDP-DG(22:6(4Z,7Z,10Z,13Z,16Z,19Z)/18:1(9Z)); CL(22:6(4Z,7Z,10Z,13Z,16Z,19Z)/16:1(9Z)/22:6(4Z,7Z,10Z,13Z,16Z,19Z)/18:1(9Z)); Coenzyme A; Cytidine monophosphate; Cytidine triphosphate; Dihydroxyacetone phosphate; Docosahexaenoyl-CoA; Glycerol 3-phosphate; Hydrogen Ion; LPA(22:6(4Z,7Z,10Z,13Z,16Z,19Z)/0:0); NAD; NADH; PA(22:6(4Z,7Z,10Z,13Z,16Z,19Z)/16:1(9Z)); PG(22:6(4Z,7Z,10Z,13Z,16Z,19Z)/16:1(9Z)); PGP(22:6(4Z,7Z,10Z,13Z,16Z,19Z)/16:1(9Z)); Palmitoleyl-CoA; Phosphate; Pyrophosphate; Water

## Reactions and transport
1. NADH + Dihydroxyacetone phosphate + Hydrogen Ion => NAD + Glycerol 3-phosphate; catalysed by Glycerol-3-phosphate dehydrogenase [NAD(+)], cytoplasmic (GPD1)
2. Docosahexaenoyl-CoA + Glycerol 3-phosphate => Coenzyme A + LPA(22:6(4Z,7Z,10Z,13Z,16Z,19Z)/0:0); catalysed by Dihydroxyacetone phosphate acyltransferase (GNPAT)
3. LPA(22:6(4Z,7Z,10Z,13Z,16Z,19Z)/0:0) + Palmitoleyl-CoA => Coenzyme A + PA(22:6(4Z,7Z,10Z,13Z,16Z,19Z)/16:1(9Z)); catalysed by 1-acyl-sn-glycerol-3-phosphate acyltransferase delta (AGPAT4)
4. Transport: PA(22:6(4Z,7Z,10Z,13Z,16Z,19Z)/16:1(9Z)) [Mitochondrial Outer Membrane] => PA(22:6(4Z,7Z,10Z,13Z,16Z,19Z)/16:1(9Z)) [Mitochondrial Inner Membrane]
5. Cytidine triphosphate + PA(22:6(4Z,7Z,10Z,13Z,16Z,19Z)/16:1(9Z)) => Pyrophosphate + CDP-DG(22:6(4Z,7Z,10Z,13Z,16Z,19Z)/16:1(9Z)); catalysed by Phosphatidate cytidylyltransferase 2 (CDS2); EC 2.7.7.41
6. Glycerol 3-phosphate + CDP-DG(22:6(4Z,7Z,10Z,13Z,16Z,19Z)/16:1(9Z)) => Cytidine monophosphate + PGP(22:6(4Z,7Z,10Z,13Z,16Z,19Z)/16:1(9Z)); catalysed by CDP-diacylglycerol--glycerol-3-phosphate 3-phosphatidyltransferase, mitochondrial (PGS1); EC 2.7.8.5
7. PGP(22:6(4Z,7Z,10Z,13Z,16Z,19Z)/16:1(9Z)) + Water => PG(22:6(4Z,7Z,10Z,13Z,16Z,19Z)/16:1(9Z)) + Phosphate; catalysed by Protein tyrosine phosphatase, mitochondrial 1 (PTPMT1)
8. PG(22:6(4Z,7Z,10Z,13Z,16Z,19Z)/16:1(9Z)) + CDP-DG(22:6(4Z,7Z,10Z,13Z,16Z,19Z)/18:1(9Z)) => Cytidine monophosphate + CL(22:6(4Z,7Z,10Z,13Z,16Z,19Z)/16:1(9Z)/22:6(4Z,7Z,10Z,13Z,16Z,19Z)/18:1(9Z)); catalysed by CRLS1 protein (CRLS1)

## Linked pathways
Glycolysis via Dihydroxyacetone phosphate